NT5022 (franciscozorrilla/melanie_screen_GEMs): Citric Acid Cycle
Organism: an organism or community that the file does not name
10 reactions and 10 genes.
The model file names no subsystems; reactions are grouped by the subsystem or pathway that their identifiers have in BiGG, VMH, KEGG or MetaCyc, so a group may be only a fragment of its pathway.

reaction | equation | compartment | EC | gene rule | PMID
FRD2: Fumarate reductase | Fumarate + Menaquinol 8 -> Menaquinone 8 + Succinate | cytosol | - | NZ_CP028341_1_607 or (NZ_CP028341_1_606 and NZ_CP028341_1_607) | -
SUCOAS: Succinyl-CoA synthetase (ADP-forming) | ATP + CoA + Succinate <-> ADP + Phosphate + Succinyl-CoA | cytosol | 6.2.1.5 | NZ_CP028341_1_907 and NZ_CP028341_1_908 | -
FRD3: Fumarate reductase | 2-Demethylmenaquinol 8 + Fumarate -> 2-Demethylmenaquinone 8 + Succinate | cytosol | 1.3.99.1 | NZ_CP028341_1_607 or (NZ_CP028341_1_606 and NZ_CP028341_1_607) | -
MDH: Malate dehydrogenase | L-Malate + NAD+ <-> H+ + NADH + Oxaloacetate | cytosol | 1.1.1.37 | NZ_CP028341_1_1345 | -
CS: Citrate synthase | Acetyl-CoA + H2O + Oxaloacetate -> Citrate + CoA + H+ | cytosol | 2.3.3.3 | NZ_CP028341_1_470 | -
ACITL: ATP-Citrate lyase | ATP + Citrate + CoA -> Acetyl-CoA + ADP + Oxaloacetate + Phosphate | cytosol | 4.1.3.6 | - | -
ACONT: Aconitase | Citrate <-> Isocitrate | cytosol | 4.2.1.3 | NZ_CP028341_1_1280 | -
ICDHyr: Isocitrate dehydrogenase (NADP) | Isocitrate + NADP+ <-> 2-Oxoglutarate + CO2 + NADPH | cytosol | 1.1.1.42 | NZ_CP028341_1_875 | -
AKGDH: 2-Oxogluterate dehydrogenase | 2-Oxoglutarate + CoA + NAD+ -> CO2 + NADH + Succinyl-CoA | cytosol | 2.3.1.61 | NZ_CP028341_1_1123 | -
SUCD1: Succinate dehydrogenase | FADH2 + Fumarate -> FAD + Succinate | cytosol | 1.3.5.1 | NZ_CP028341_1_1495 or NZ_CP028341_1_607 or (NZ_CP028341_1_606 and NZ_CP028341_1_607) | -

Genes: NZ_CP028341_1_1280, NZ_CP028341_1_1123, NZ_CP028341_1_470, NZ_CP028341_1_607, NZ_CP028341_1_606, NZ_CP028341_1_875, NZ_CP028341_1_1345, NZ_CP028341_1_1495, NZ_CP028341_1_907, NZ_CP028341_1_908